Thiamine metabolism in Escherichia coli 2 4168
Subsystem of AGORA2 Escherichia coli 2 4168, a genome-scale metabolic model of Escherichia coli 2 4168, version 2.01. It holds 15 reactions and 23 genes.

1. 4-amino-5-hydroxymethyl-2-methylpyrimidine synthetase
   5-amino-1-(5-phospho-D-ribosyl)imidazole + H2O => 4-Amino-5-hydroxymethyl-2-methylpyrimidine + glycolaldehyde + 0.5 O2 + phosphate  (cytosol)
   Genes: EC24168_RS07740

2. hydroxymethylpyrimidine kinase (ATP), EC 2.7.1.49
   4-Amino-5-hydroxymethyl-2-methylpyrimidine + ATP => 4-Amino-2-methyl-5-phosphomethylpyrimidine + ADP + H+  (cytosol)
   Genes: EC24168_RS16785

3. phosphomethylpyrimidine kinase, EC 2.7.4.7
   4-Amino-2-methyl-5-phosphomethylpyrimidine + ATP => 2-Methyl-4-amino-5-hydroxymethylpyrimidine diphosphate + ADP  (cytosol)
   Genes: 869690.4.1084_18.peg

4. thiamine-phosphate diphosphorylase, EC 2.5.1.3
   2-Methyl-4-amino-5-hydroxymethylpyrimidine diphosphate + 4-Methyl-5-(2-phosphoethyl)-thiazole + H+ => Diphosphate + Thiamin monophosphate  (cytosol)
   Genes: EC24168_RS07745

5. Thiamin Phosphatase, EC 3.1.3.1, 3.1.3.100, 3.1.3.2
   H2O + Thiamin monophosphate => phosphate + Thiamin  (cytosol)
   Genes: WP_001373522.1

6. thiamine kinase, EC 2.7.1.89
   ATP + Thiamin => ADP + H+ + Thiamin monophosphate  (cytosol)
   Genes: WP_001116592.1 or EC24168_RS01700

7. thiamine-phosphate kinase, EC 2.7.4.16
   ATP + Thiamin monophosphate => ADP + Thiamine diphosphate  (cytosol)
   Genes: EC24168_RS20770 or WP_000742109.1

8. Thiamine-phosphate diphosphorylase
   2-Methyl-4-amino-5-hydroxymethylpyrimidine diphosphate + 4-Methyl-5-[2-(phosphonooxy)ethyl]-1,3-thiazole-2-carboxylate + 2 H+ <=> CO2 + Diphosphate + Thiamin monophosphate  (cytosol)
   Genes: 869690.4.2983_5.peg

9. thiaminase, EC 3.5.99.2
   H2O + Thiamin => 4-Amino-5-hydroxymethyl-2-methylpyrimidine + 4-Methyl-5-(2-hydroxyethyl)-thiazole + H+  (cytosol)
   Genes: EC24168_RS04020 or WP_001237072.1 or WP_000766900.1

10. hydroxyethylthiazole kinase, EC 2.7.1.50
   4-Methyl-5-(2-hydroxyethyl)-thiazole + ATP => 4-Methyl-5-(2-phosphoethyl)-thiazole + ADP + H+  (cytosol)
   Genes: EC24168_RS16780 or WP_001195638.1

11. 4-amino-2-methyl-5-phosphomethylpyrimidine synthetase
   5-amino-1-(5-phospho-D-ribosyl)imidazole + H2O + NAD+ => 4-Amino-2-methyl-5-phosphomethylpyrimidine + 2 Formate + 3 H+ + NADH  (cytosol)

12. 4-amino-2-methyl-5-phosphomethylpyrimidine synthetase
   5-amino-1-(5-phospho-D-ribosyl)imidazole + S-Adenosyl-L-methionine => 4-Amino-2-methyl-5-phosphomethylpyrimidine + carbon monoxide + 5-Deoxyadenosine + Formate + 2 H+ + L-methionine  (cytosol)
   Genes: 869690.4.2984_16.peg

13. tRNA uracil 4-sulfurtransferase
   Adenylyl-[ThiS protein] + S-sulfanylcysteine-[IscS protein] + NADPH <=> AMP + HS-[IscS protein] + NADP+ + Thiocarboxy-[ThiS protein]  (cytosol)
   Genes: 869690.4.235_15.peg

14. Thiazole synthase
   1-deoxy-D-xylulose 5-phosphate + Iminoglycine + Thiocarboxy-[ThiS protein] <=> 2-[(2R,5Z)-2-Carboxy-4-methylthiazol-5(2H)-ylidene]ethyl phosphate + 2 H2O + H+ + [ThiS protein]  (cytosol)
   Genes: 869690.4.2980.peg

15. thiazole phosphate synthesis
   ATP + L-cysteine + 1-deoxy-D-xylulose 5-phosphate + L-tyrosine => 4-Hydroxy-benzyl alcohol + 4-Methyl-5-(2-phosphoethyl)-thiazole + L-alanine + AMP + CO2 + H2O + H+ + Diphosphate  (cytosol)
   Genes: (EC24168_RS14290 or EC24168_RS07750) and WP_000577988.1 and unknown genes and EC24168_RS07760 and EC24168_RS07755

Genes: EC24168_RS07740, 869690.4.2984_16.peg, 869690.4.2980.peg, EC24168_RS16780, WP_001195638.1, EC24168_RS16785, 869690.4.1084_18.peg, 869690.4.235_15.peg, WP_001373522.1, EC24168_RS14290, EC24168_RS07750, WP_000577988.1, EC24168_RS07760, EC24168_RS07755, WP_001116592.1, EC24168_RS01700, EC24168_RS04020, WP_001237072.1, WP_000766900.1, EC24168_RS20770, WP_000742109.1, EC24168_RS07745, 869690.4.2983_5.peg